Tryptophan metabolism in Salmonella enterica subsp enterica serovar Enteritidis str 596866 70
Subsystem of AGORA2 Salmonella enterica subsp enterica serovar Enteritidis str 596866 70, a genome-scale metabolic model of Salmonella enterica subsp enterica serovar Enteritidis str 596866 70, version 2.01. It holds 9 reactions and 12 genes.

1. Acetyl Coenzyme A C-Acetyltransferase, EC 2.3.1.9
   2 Acetyl-CoA <-> Acetoacetyl-CoA + CoA  (cytosol)
   Genes: (SEEE6670_RS25145 or SEEE6670_RS24665) or (SEEE6670_RS25145 or SEEE6670_RS24665 or SEEE6670_RS30180)
   Rhea 21039; KEGG R00238; MetaNetX MNXR95194

2. anthranilate synthase, EC 4.1.3.27
   chorismate + L-glutamine -> anthranilate + L-glutamate + H+ + Pyruvate  (cytosol)
   Genes: 910415.3.2800_1.peg or 910415.3.2801_2_5.peg
   MetaNetX MNXR32743

3. anthranilate phosphoribosyltransferase, EC 2.4.2.18
   anthranilate + 5-Phospho-alpha-D-ribose 1-diphosphate -> Diphosphate + N-(5-Phospho-D-ribosyl)anthranilate  (cytosol)
   Genes: 910415.3.2801_2_5.peg
   MetaNetX MNXR68365

4. phosphoribosylanthranilate isomerase, EC 5.3.1.24
   N-(5-Phospho-D-ribosyl)anthranilate <-> 1-(2-Carboxyphenylamino)-1-deoxy-D-ribulose 5-phosphate  (cytosol)
   Genes: 910415.3.2802_9_6.peg
   MetaNetX MNXR4422

5. indole-3-glycerol-phosphate synthase, EC 4.1.1.48
   1-(2-Carboxyphenylamino)-1-deoxy-D-ribulose 5-phosphate + H+ -> C-(3-Indolyl)-glycerol 3-phosphate + CO2 + H2O  (cytosol)
   Genes: 910415.3.2802_9_6.peg
   MetaNetX MNXR3091

6. tryptophan synthase (indoleglycerol phosphate), EC 4.2.1.20
   C-(3-Indolyl)-glycerol 3-phosphate + L-serine -> Glyceraldehyde 3-phosphate + H2O + L-tryptophan  (cytosol)
   Genes: 910415.3.2803_11.peg or 910415.3.2804_10.peg
   MetaNetX MNXR7565

7. (1S,2R)-1-C-(indol-3-yl)glycerol 3-phosphate, EC 4.2.1.20
   C-(3-Indolyl)-glycerol 3-phosphate <-> Glyceraldehyde 3-phosphate + Indole  (cytosol)
   Genes: SEEE6670_RS37115 and SEEE6670_RS37120
   MetaNetX MNXR9546

8. tryptophan synthase (indole), EC 4.2.1.122, 4.2.1.20
   Indole + L-serine -> H2O + L-tryptophan  (cytosol)
   Genes: SEEE6670_RS37115 and SEEE6670_RS37120

9. anthranilate synthase 2, EC 4.1.3.27
   chorismate + Ammonium -> anthranilate + H2O + H+ + Pyruvate  (cytosol)
   Genes: SEEE6670_RS37100 and SEEE6670_RS37105
   MetaNetX MNXR81688